# Cardiolipin Biosynthesis CL(22:6(4Z,7Z,10Z,13Z,16Z,19Z)/22:5(7Z,10Z,13Z,16Z,19Z)/14:0/18:0) (SMP0255530)

Organism: Homo sapiens
Category: Metabolite Pathway / Metabolic

## Description
Cardiolipin (CL) is an important component of the inner mitochondrial membrane where it constitutes about 20% of the total lipid composition. It is essential for the optimal function of numerous enzymes that are involved in mitochondrial energy metabolism (Wikipedia). Cardiolipin biosynthesis occurs mainly in the mitochondria, but there also exists an alternative synthesis route for CDP-diacylglycerol that takes place in the endoplasmic reticulum. This second route may supplement this pathway. All membrane-localized enzymes are coloured dark green in the image. First, dihydroxyacetone phosphate (or glycerone phosphate) from glycolysis is used by the cytosolic enzyme glycerol-3-phosphate dehydrogenase [NAD(+)] to synthesize sn-glycerol 3-phosphate. Second, the mitochondrial outer membrane enzyme glycerol-3-phosphate acyltransferase esterifies an acyl-group to the sn-1 position of sn-glycerol 3-phosphate to form 1-acyl-sn-glycerol 3-phosphate (lysophosphatidic acid or LPA). Third, the enzyme 1-acyl-sn-glycerol-3-phosphate acyltransferase converts LPA into phosphatidic acid (PA or 1,2-diacyl-sn-glycerol 3-phosphate) by esterifying an acyl-group to the sn-2 position of the glycerol backbone. PA is then transferred to the inner mitochondrial membrane to continue cardiolipin synthesis. Fourth, magnesium-dependent phosphatidate cytidylyltransferase catalyzes the conversion of PA into CDP-diacylglycerol. Fifth, CDP-diacylglycerol--glycerol-3-phosphate 3-phosphatidyltransferase synthesizes phosphatidylglycerophosphate (PGP). Sixth, phosphatidylglycerophosphatase and protein-tyrosine phosphatase dephosphorylates PGP to form phosphatidylglycerol (PG). Last, cardiolipin synthase catalyzes the synthesis of cardiolipin by transferring a phosphatidyl group from a second CDP-diacylglycerol to PG. It requires a divalent metal cation cofactor.

## References
PMID 16678169, PMID 21173190, PMID 22409430, PMID 18238778, PMID 16460752, PMID 24549054, PMID 7772607, PMID 14702039, PMID 17974005